Pathway: Glyoxylate and dicarboxylate metabolism - Mannheimia haemolytica 89010807N
KEGG pathway mhaq00630
Organism: Mannheimia haemolytica 89010807N (Prokaryotes > Bacteria > other Gammaproteobacteria > Mannheimia)
The steps and any description are KEGG's general ones. This genome's genes are matched to them by orthology.
Class: Metabolism > Carbohydrate metabolism

Glyoxylate cycle (module M00012, partly present)
(1) Acetyl-CoA + Oxaloacetate <=> Citrate. Citrate + CoA <=> Acetyl-CoA + H2O + Oxaloacetate (R00351, EC 2.3.3.1). Catalysed by citrate synthase: gltA (WC39_07005).
(2) Citrate <=> cis-Aconitate. Citrate <=> cis-Aconitate + H2O (R01325, EC 4.2.1.3). Catalysed by aconitate hydratase 2 / 2-methylisocitrate dehydratase: WC39_07015.
(3) cis-Aconitate <=> Isocitrate. Isocitrate <=> cis-Aconitate + H2O (R01900, EC 4.2.1.3). Catalysed by aconitate hydratase 2 / 2-methylisocitrate dehydratase: WC39_07015.
(4) Isocitrate => Glyoxylate. Reaction R00479. No gene is listed for this step.
(5) Acetyl-CoA + Glyoxylate => (S)-Malate. Reaction R00472 or R00473 then R10612. No gene is listed for this step.
(6) (S)-Malate <=> Oxaloacetate. (S)-Malate + NAD+ <=> Oxaloacetate + NADH + H+ (R00342, EC 1.1.1.37). Catalysed by malate dehydrogenase: WC39_03015.

Further reactions
- 2-Phosphoglycolate => Glycolate. 2-Phosphoglycolate + H2O <=> Glycolate + Orthophosphate (R01334, EC 3.1.3.18). Catalysed by phosphoglycolate phosphatase: WC39_01585.
- Hydrogen peroxide => Oxygen. 2 Hydrogen peroxide <=> Oxygen + 2 H2O (R00009, EC 1.11.1.6). Catalysed by catalase: WC39_01735.
- Glycine => L-Serine. 5,10-Methylenetetrahydrofolate + Glycine + H2O <=> Tetrahydrofolate + L-Serine (R00945, EC 2.1.2.1). Catalysed by glycine hydroxymethyltransferase: glyA (WC39_03215).
- Hydroxypyruvate => D-Glycerate. D-Glycerate + NAD+ <=> Hydroxypyruvate + NADH + H+ (R01388, EC 1.1.1.29). Catalysed by glycerate dehydrogenase: WC39_03130.
- Glycine => Ammonia. Glycine + Tetrahydrofolate + NAD+ <=> 5,10-Methylenetetrahydrofolate + Ammonia + CO2 + NADH + H+ (R01221, EC 1.4.1.27). Catalysed by dihydrolipoyl dehydrogenase: WC39_07835.
- Formate <=> CO2. Formate + NAD+ <=> H+ + CO2 + NADH (R00519, EC 1.17.1.9). Catalysed by formate dehydrogenase major subunit: WC39_03850, WC39_03855; formate dehydrogenase iron-sulfur subunit: WC39_03845; formate dehydrogenase subunit gamma: WC39_03840.
- Glycolaldehyde <=> Glycolate. Glycolaldehyde + NAD+ + H2O <=> Glycolate + NADH + H+ (R01333, EC 1.2.1.21). Catalysed by lactaldehyde dehydrogenase / glycolaldehyde dehydrogenase: WC39_13700.
- Glycolate <=> Glyoxylate. Glycolate + NAD+ <=> Glyoxylate + NADH + H+ (R00717, EC 1.1.1.29). Catalysed by glycerate dehydrogenase: WC39_03130.
- L-Glutamate => L-Glutamine. ATP + L-Glutamate + Ammonia <=> ADP + Orthophosphate + L-Glutamine (R00253, EC 6.3.1.2). Catalysed by glutamine synthetase: glnA (WC39_01275).
- D-Glycerate => 2-Phospho-D-glycerate. D-Glycerate + ATP <=> 2-Phospho-D-glycerate + ADP (R08572, EC 2.7.1.165). Catalysed by glycerate 2-kinase: WC39_00915.
- 4-Hydroxy-2-oxoglutarate <=> Pyruvate + Glyoxylate (R00470, EC 4.1.3.42). Catalysed by 2-dehydro-3-deoxyphosphogluconate aldolase / (4S)-4-hydroxy-2-oxoglutarate aldolase: WC39_00540.
- N-Formylderivatives => Formate. 10-Formyltetrahydrofolate + H2O <=> Formate + Tetrahydrofolate (R00944, EC 3.5.1.10). Catalysed by formyltetrahydrofolate deformylase: WC39_05715.
- Ethylene glycol <=> Glycolaldehyde. Ethylene glycol + NAD+ <=> Glycolaldehyde + NADH + H+ (R01781, EC 1.1.1.77). Catalysed by lactaldehyde reductase: WC39_13695.

Compounds on the reference map, across all species
Oxygen; CO2; Ammonia; Pyruvate; Acetyl-CoA; L-Glutamate; 2-Oxoglutarate; Hydrogen peroxide; Acetate; Oxaloacetate; Glycine; Succinate; Glyoxylate; Formate; L-Glutamine; L-Serine; Succinyl-CoA; Propanoyl-CoA; Glycerone phosphate; Butanoyl-CoA; (S)-Malate; Citrate; Glycolate; Hydroxypyruvate; 3-Phospho-D-glycerate; Oxalate; D-Glycerate; Glycolaldehyde; Isocitrate; Oxalyl-CoA; Acetoacetyl-CoA; cis-Aconitate; meso-Tartaric acid; 2-Phospho-D-glycerate; (S)-Methylmalonyl-CoA; Formyl-CoA; Crotonoyl-CoA; Pentanoyl-CoA; (R,R)-Tartaric acid; Dihydroxyfumarate; 2-Phosphoglycolate; 4-Hydroxy-2-oxoglutarate; 2-Hydroxy-3-oxopropanoate; D-Ribulose 1,5-bisphosphate; (R)-Methylmalonyl-CoA; Ethylene glycol; Mesaconate; 3-Ethylmalate; 3-Oxalomalate; 3-Propylmalate; Formyl phosphate; 2-Hydroxy-3-oxoadipate; 2-Hydroxy-3-oxosuccinate; trans-2,3-Epoxysuccinate; (R)-3-Hydroxybutanoyl-CoA; L-threo-3-Methylaspartate; L-Malyl-CoA; L-erythro-3-Methylmalyl-CoA; 2-Methylfumaryl-CoA; N-Formylderivatives; (2S)-Ethylmalonyl-CoA; (2S)-Methylsuccinyl-CoA; (2R)-Ethylmalonyl-CoA; D-Ribulose 1-phosphate

Related pathways
- Glycolysis / Gluconeogenesis; Citrate cycle (TCA cycle); Pentose phosphate pathway; Ascorbate and aldarate metabolism; Fatty acid degradation; Purine metabolism; Alanine, aspartate and glutamate metabolism; Glycine, serine and threonine metabolism; Pyruvate metabolism; Carbon fixation by Calvin cycle; Vitamin B6 metabolism; Nitrogen metabolism
